Galactose metabolism in an organism or community that the file does not name
Subsystem of SRR9206431.asm1 (Gibbons-Lab/2021_microbiome_course_data), a genome-scale metabolic model of an organism or community that the file does not name. It holds 5 reactions and 3 genes.
The model file names no subsystems; reactions are grouped by the subsystem or pathway that their identifiers have in BiGG, VMH, KEGG or MetaCyc, so a group may be only a fragment of its pathway.

reaction | equation | compartment | EC | gene rule | PMID
CT6PT | CTP + D-Tagatose 6-phosphate => CDP + H+ + D-Tagatose 1,6-biphosphate | cytosol | - | k141_37_27 | -
GALM2: Aldose 1-epimerase (galactose) | Beta D-Galactose => D-Galactose | cytosol | 5.1.3.3 | k141_54_4 | -
GALT: Galactose 1 phosphate uridylyltransferase | Alpha-D-Galactose 1-phosphate + H+ + UTP <=> Diphosphate + UDPgalactose | cytosol | 2.7.7.10, 2.7.7.64 | - | -
RAFGH: Raffinose galactohydrolase | H2O + Raffinose => D-Galactose + Sucrose | cytosol | 3.2.1.22 | k141_113_150 | -
UT6PT | D-Tagatose 6-phosphate + UTP => H+ + D-Tagatose 1,6-biphosphate + UDP | cytosol | - | k141_37_27 | -